Model Exported from COBRA Toolbox (emilpaulitz/PCM): MetaCyc:5-aminoimidazole ribonucleotide biosynthesis I
Organism: an organism or community that the file does not name
4 reactions and 8 genes.

1. PRAM_GAR lygase, EC 6.3.4.13
   Adenosine 5-triphosphate + Glycine + 5-phospho-beta-D-ribosylaminium => Adenosine 5-diphosphate + Orthophosphate + H+, proton + 5-phosphoribosylglycineamide  (chloroplast)
   Genes: LOC107819621 or LOC107830634

2. 5-phosphoribosylamine:diphosphate phospho-alpha-D-ribosyltransferase (glutamate-amidating), EC 2.4.2.14
   Diphosphate, Pyrophosphate + Glutamate + 5-phospho-beta-D-ribosylaminium <=> H2O, water + Glutamine + 5-Phosphoribosyl 1-pyrophosphate  (chloroplast)
   Genes: LOC107766358 or LOC107782151 or LOC107793733

3. FGAM_L-glutamate amido-ligase, EC 6.3.5.3
   H2O, water + Adenosine 5-triphosphate + Glutamine + 5-phosphoribosyl-formylglycinamide => Adenosine 5-diphosphate + Orthophosphate + Glutamate + H+, proton + 5-phosphoribosyl-N-formyl glycineamidine  (chloroplast)

4. 2-Formamido-5-phospo-ribosyl acetamide cyclo-ligase, EC 6.3.3.1
   Adenosine 5-triphosphate + 5-phosphoribosyl-N-formyl glycineamidine => Adenosine 5-diphosphate + Orthophosphate + H+, proton + 5-Aminoimidazole ribonucleotide  (chloroplast)
   Genes: LOC107764177 or LOC107798458 or lcl_NW_015882553.1_prot_XP_016438202.1_33889

Genes: LOC107766358, LOC107782151, LOC107793733, LOC107764177, LOC107798458, lcl_NW_015882553.1_prot_XP_016438202.1_33889, LOC107819621, LOC107830634